Brevundimonas-naejangsanensis (paromita98/RECONSTRUCTION-OF-GENOME-SCALE-METABOLIC-MODEL): ethylene biosynthesis III (microbes)
Organism: Brevundimonas naejangsanensis
3 reactions and 1 gene.

reaction | equation | compartment | EC | gene rule | PMID
rxn00068_c0: Fe2+:NAD+ oxidoreductase | 2 fe3 + NADH → H+ + 2 Fe2+ + NAD | cytosol | 1.16.1.7 | - | -
rxn00206_c0: Superoxide:superoxide oxidoreductase | 2 H+ + 2 O2- → H2O2 + O2 | cytosol | 1.15.1.1 | NZ_CP032707_1_1742017_1742610 | -
rxn14382_c0: L-methionine:2-oxo-acid aminotransferase | L-Methionine + 2-Oxo acid ⇌ H+ + L-Amino acid + 4-methylthio 2-oxobutyrate | cytosol | 2.6.1.88 | - | -